One subsystem of filtered-Reactions.tbl (DriesClose/Validation-PaRMMoSaHN), a genome-scale metabolic model of an organism or community that the file does not name: 20 reactions and 5 genes.

reaction | equation | compartment | EC | gene rule | PMID
Ethanol:NAD+ oxidoreductase | NAD + Ethanol <-> H+ + NADH + Acetaldehyde | cytosol | 1.1.1.1 | HFBJIN_01535 | -
Glycerol:NAD+ oxidoreductase | NAD + Glycerol <-> H+ + NADH + D-Glyceraldehyde | cytosol | 1.1.1.1 | HFBJIN_01535 or HFBJIN_19080 | -
L-Leucine:2-oxoglutarate aminotransferase | 2-Oxoglutarate + L-Leucine <-> L-Glutamate + 4MOP | cytosol | 2.6.1.42 | HFBJIN_05660 | -
L-Valine:2-oxoglutarate aminotransferase | 2-Oxoglutarate + L-Valine <-> L-Glutamate + 3-Methyl-2-oxobutanoate | cytosol | 2.6.1.42 | HFBJIN_05660 | -
L-Isoleucine:2-oxoglutarate aminotransferase | 2-Oxoglutarate + L-Isoleucine <-> L-Glutamate + 3MOP | cytosol | 2.6.1.42 | HFBJIN_05660 | -
Retinol:NAD+ oxidoreductase | NAD + Retinol <-> H+ + NADH + Retinal | cytosol | 1.1.1.1 | HFBJIN_01535 | -
Propane-1,3-diol:NAD+ 1-oxidoreductase | H+ + NADH + Propanal <-> NAD + Optal | cytosol | 1.1.1.1 | HFBJIN_01535 or HFBJIN_10030 or HFBJIN_23140 | -
Phenylethylalcohol:NAD+ oxidoreductase | NAD + 2-phenylethanol <-> H+ + NADH + alpha-Tolualdehyde | cytosol | 1.1.1.1 | HFBJIN_01535 | -
4-Hydroxyphenylethanol:NAD+ oxidoreductase | NAD + Tyrosol <-> H+ + NADH + 4-Hydroxyphenylacetaldehyde | cytosol | 1.1.1.1 | HFBJIN_01535 | -
rxn03282 | NAD + 5beta-Cholestane-3alpha,7alpha,26-triol <-> H+ + NADH + 3alpha,7alpha-Dihydroxy-5beta-cholestan-26-al | cytosol | 1.1.1.1 | HFBJIN_01535 | -
3,4-Dihydroxyphenylethyleneglycol:NAD+ oxidoreductase | NAD + 3,4-Dihydroxyphenylethyleneglycol <-> H+ + NADH + 3,4-Dihydroxymandelaldehyde | cytosol | 1.1.1.1 | HFBJIN_01535 | -
3-Methylbutanol:NAD(P) oxidoreductase | NAD + Isoamyl alcohol <-> H+ + NADH + 3-Methylbutanal | cytosol | 1.1.1.1 | HFBJIN_01535 | -
1-hydroxymethylnaphthalene:NAD+ oxidoreductase | NAD + 1-Naphthalenemethanol <-> H+ + NADH + 1-Naphthaldehyde | cytosol | 1.1.1.1 | HFBJIN_01535 | -
(2-naphthyl)methanol:NAD+ oxidoreductase | NAD + (2-Naphthyl)methanol <-> H+ + NADH + 2-Naphthaldehyde | cytosol | 1.1.1.1 | HFBJIN_01535 | -
Trichloroethanol:NAD+ oxidoreductase | H+ + NADH + Chloral hydrate -> H2O + NAD + Trichloroethanol | cytosol | 1.1.1.1 | HFBJIN_01535 | -
alcophosphamide:NAD+ oxidoreductase | H+ + NADH + Aldophosphamide <-> NAD + Alcophosphamide | cytosol | 1.1.1.1 | HFBJIN_01535 | -
2-phenyl-1,3-propanediol monocarbamate:NAD+ oxidoreductase | NAD + 2-Phenyl-1,3-propanediol monocarbamate <-> H+ + NADH + 3-Carbamoyl-2-phenylpropionaldehyde | cytosol | 1.1.1.1 | HFBJIN_01535 | -
4-hydroxy-5-phenyltetrahydro-1,3-oxazin-2-one:NAD+ oxidoreductase | NAD + 4-Hydroxy-5-phenyltetrahydro-1,3-oxazin-2-one <-> H+ + NADH + 5-Phenyl-1,3-oxazinane-2,4-dione | cytosol | 1.1.1.1 | HFBJIN_01535 | -
trans-3-Chloro-2-propene-1-ol:NAD+ oxidoreductase | NAD + trans-3-Chloro-2-propene-1-ol <-> H+ + NADH + 3-Chloroallyl aldehyde | cytosol | 1.1.1.1 | HFBJIN_01535 | -
cis-3-Chloro-2-propene-1-ol:NAD+ oxidoreductase | NAD + cis-3-Chloro-2-propene-1-ol <-> H+ + NADH + cis-3-Chloroallyl aldehyde | cytosol | 1.1.1.1 | HFBJIN_01535 | -

Subsystem: L-isoleucine degradation II